One subsystem of Gut microbiome atlas model msp_0211, a genome-scale metabolic model of Mediterranea massiliensis (metagenomic species pangenome msp_0211): 3 reactions.
The model file names no subsystems; reactions are grouped by the subsystem or pathway that their identifiers have in BiGG, VMH, KEGG or MetaCyc, so a group may be only a fragment of its pathway.

1. dTDP-4-amino-4,6-dideoxy-D-glucose:2-oxoglutarate aminotransferase, EC 2.6.1.33
   2-Oxoglutarate + dTDP-4-amino-4,6-dideoxy-D-glucose -> L-Glutamate + dTDP-4-oxo-6-deoxy-D-glucose  (cytosol)

2. rxn04285, EC 2.6.1.89
   2-Oxoglutarate + dTDP-3-amino-3,6-dideoxy-D-glucose -> L-Glutamate + dTDP-3-oxo-6-deoxy-D-glucose  (cytosol)

3. rxn04288, EC 2.6.1.-
   2-Oxoglutarate + dTDP-3-amino-3,4,6-trideoxy-D-glucose -> L-Glutamate + dTDP-3-oxo-4,6-dideoxy-D-glucose  (cytosol)

Subsystem: Polyketide sugar unit biosynthesis